L_lactis_310 (DriesClose/Validation-PaRMMoSaHN): ethylmalonyl-CoA pathway
Organism: an organism or community that the file does not name
11 reactions and 4 genes.

1. Acetyl-CoA:acetyl-CoA C-acetyltransferase (rxn00178_c0), EC 2.3.1.16, 2.3.1.9
   2 Acetyl-CoA ⇌ CoA + Acetoacetyl-CoA  (cytosol)
   Genes: MAHDIM_08525 or MAHDIM_10125

2. (R)-3-Hydroxybutanoyl-CoA:NADP+ oxidoreductase (rxn01453_c0), EC 1.1.1.36
   H+ + NADPH + Acetoacetyl-CoA → NADP + (R)-3-Hydroxybutanoyl-CoA  (cytosol)
   Genes: MAHDIM_04620 or MAHDIM_10140

3. (S)-3-Hydroxybutanoyl-CoA:NADP+ oxidoreductase (rxn03861_c0), EC 1.1.1.36
   2 H+ + NADPH + Acetoacetyl-CoA → NADP + 3-Hydroxybutanoyl-CoA  (cytosol)
   Genes: MAHDIM_04620 or MAHDIM_10140

4. 3_Hydroxybutyryl_CoA_reductase (rxn11381_c0), EC 1.1.1.36
   NAD + M_3_Hydroxybutyryl_CoA ⇌ 2 H+ + NADH + Acetoacetyl-CoA  (cytosol)
   Genes: MAHDIM_04620 or MAHDIM_10140

5. butanoyl-CoA:acetyl-CoA C-butanoyltransferase (rxn00874_c0), EC 2.3.1.9, 2.3.1.16
   Acetyl-CoA + Butyryl-CoA ⇌ CoA + 3-Oxohexanoyl-CoA  (cytosol)
   Genes: MAHDIM_08525 or MAHDIM_10125

6. (3R)-3-Hydroxyacyl-CoA:NADP+ oxidoreductase (rxn12770_c0), EC 1.1.1.36
   H+ + NADPH + 3-Oxohexanoyl-CoA ⇌ NADP + (R)-Hydroxyhexanoyl-CoA  (cytosol)
   Genes: MAHDIM_04620 or MAHDIM_10140

7. (3R)-3-Hydroxyacyl-CoA:NADP+ oxidoreductase (rxn06038_c0), EC 1.1.1.36
   NADP + (R)-3-Hydroxyacyl-CoA ⇌ H+ + NADPH + 3-Oxoacyl-CoA  (cytosol)
   Genes: MAHDIM_04620 or MAHDIM_10140

8. (3R)-3-Hydroxyacyl-CoA:NADP+ oxidoreductase (rxn12767_c0), EC 1.1.1.36
   H+ + NADPH + 3-Oxodecanoyl-CoA ⇌ NADP + (R)-Hydroxydecanoyl-CoA  (cytosol)
   Genes: MAHDIM_04620 or MAHDIM_10140

9. (R)-Hydroxyacyl-CoA:NADP oxidoreductase (rxn12768_c0), EC 1.1.1.36
   H+ + NADPH + 3-Oxododecanoyl-CoA ⇌ NADP + (R)-3-Hydroxydodecanoyl-CoA  (cytosol)
   Genes: MAHDIM_04620 or MAHDIM_10140

10. (3R)-3-Hydroxyacyl-CoA:NADP+ oxidoreductase (rxn12769_c0), EC 1.1.1.36
   H+ + NADPH + 3-Oxotetradecanoyl-CoA ⇌ NADP + (R)-3-hydroxytetradecanoyl-coa  (cytosol)
   Genes: MAHDIM_04620 or MAHDIM_10140

11. (3R)-3-Hydroxyacyl-CoA:NADP+ oxidoreductase (rxn12771_c0), EC 1.1.1.36
   H+ + NADPH + 3-Oxooctanoyl-CoA ⇌ NADP + (R)-Hydroxyoctanoyl-CoA  (cytosol)
   Genes: MAHDIM_04620 or MAHDIM_10140

Genes: MAHDIM_08525, MAHDIM_10125, MAHDIM_04620, MAHDIM_10140